AGORA2 Campylobacter jejuni subsp jejuni D2600: Beta-alanine metabolism
Organism: Campylobacter jejuni subsp jejuni D2600
7 reactions and 11 genes.

1. 2,2-iminodipropanoate:NAD+ oxidoreductase (L-alanine-forming)
   Alanopine + H2O + NAD+ ⇌ L-alanine + H+ + NADH + Pyruvate  (cytosol)
   Genes: WP_002868571.1

2. 2,3-diaminopropanoate ammonia-lyase
   2,3-diaminopropionate + H2O ⇌ 2 Ammonium + Pyruvate  (cytosol)
   Genes: WP_002858758.1

3. Aminobutyraldehyde Dehydrogenase, EC 1.2.1.-, 1.2.1.19, 1.2.1.3
   4-Aminobutanal + H2O + NAD+ → 4-Aminobutanoate + 2 H+ + NADH  (cytosol)
   Genes: (WP_002868188.1 or WP_002868187.1) or (WP_002868665.1 or KY3_RS00595) or (KY3_RS06070 or KY3_RS08570)

4. 4-Aminobutyraldehyde:nad[c]+ oxidoreductase, EC 1.2.1.3
   4-Aminobutanal + H2O + NADP+ ⇌ 4-Aminobutanoate + 2 H+ + NADPH  (cytosol)
   Genes: WP_002868188.1 or WP_002868187.1

5. Aspartate 1-Decarboxylase, EC 4.1.1.11, 4.1.1.15
   L-aspartate + H+ → beta-alanine + CO2  (cytosol)
   Genes: 1093789.3.378.peg

6. beta-Alanyl-CoA cmmonia-lyase
   beta-Alanyl-CoA ⇌ H+ + Ammonium + acryloyl-CoA(4-)  (cytosol)
   Genes: WP_002868119.1 or KY3_RS07030

7. Beta-Aminopropion Aldehyde:NAD+ Oxidoreductase
   beta-Aminopropion aldehyde + H2O + NAD+ → beta-alanine + 2 H+ + NADH  (cytosol)
   Genes: (WP_002868187.1 or WP_002868188.1) or (KY3_RS08570 or KY3_RS06070)

Genes: WP_002868571.1, WP_002858758.1, WP_002868188.1, WP_002868187.1, WP_002868665.1, KY3_RS00595, KY3_RS06070, KY3_RS08570, 1093789.3.378.peg, WP_002868119.1, KY3_RS07030